AGORA2 Enterococcus faecalis UAA1014: Butanoate metabolism
Organism: Enterococcus faecalis UAA1014
3 reactions and 2 genes.

reaction | equation | compartment | EC | gene rule | PMID
ACLDC: acetolactate decarboxylase | (S)-2-Acetolactate + H+ → (R)-Acetoin + CO2 | cytosol | 4.1.1.5 | U9O_RS09380 | -
ACTNDH: acetoin dehydrogenase complex | (R)-Acetoin + CoA + NAD+ ⇌ Acetaldehyde + Acetyl-CoA + H+ + NADH | cytosol | 2.3.1.190 | - | -
BUTKr: Butyrate kinase, reversible | ATP + Butyrate ⇌ ADP + Butanoyl phosphate | cytosol | 2.7.2.7 | U9O_RS11285 | -